Glycerophospholipid metabolism in Saccharomyces cerevisiae S288C
Subsystem of Model Exported from COBRA Toolbox (hongzhonglu/yeast_GEM_multi_omics_analysis), a genome-scale metabolic model of Saccharomyces cerevisiae S288C. It holds 123 reactions and 24 genes.

1. choline kinase (r_0273)
   ATP + choline => ADP + choline phosphate + H+  (cytoplasm)
   Genes: CKI1

2. ethanolamine kinase (r_0368)
   ATP + ethanolamine => ADP + H+ + O-phosphoethanolamine  (cytoplasm)
   Genes: EKI1 or CKI1

3. phosphoethanolamine cytidyltransferase (r_0885)
   CTP + H+ + O-phosphoethanolamine => CDP-ethanolamine + diphosphate  (cytoplasm)
   Genes: ECT1

4. glycerol-3-phosphate dehydrogenase (fad) (r_0490)
   FAD + glycerol 3-phosphate + H+ => dihydroxyacetone phosphate + FADH2  (cytoplasm)
   Genes: GUT2
   Note: model.S(606,384) curated (PR #222)

5. glycerol-3-phosphate dehydrogenase (NAD) (r_0491)
   dihydroxyacetone phosphate + H+ + NADH => glycerol 3-phosphate + NAD  (cytoplasm)
   Genes: GPD1 or GPD2

6. acyl dhap reductase (16:0), ER membrane (r_2324)
   H+ + NADPH + acylglycerone phosphate (16:0) => NADP(+) + 1-acyl-sn-glycerol 3-phosphate (16:0)  (cytoplasm)
   Genes: AYR1

7. acyl dhap reductase (16:1), ER membrane (r_2325)
   H+ + NADPH + acylglycerone phosphate (16:1) => NADP(+) + 1-acyl-sn-glycerol 3-phosphate (16:1)  (cytoplasm)
   Genes: AYR1

8. acyl dhap reductase (18:0), ER membrane (r_2326)
   H+ + NADPH + acylglycerone phosphate (18:0) => NADP(+) + 1-acyl-sn-glycerol 3-phosphate (18:0)  (cytoplasm)
   Genes: AYR1

9. acyl dhap reductase (18:1), ER membrane (r_2327)
   H+ + NADPH + acylglycerone phosphate (18:1) => NADP(+) + 1-acyl-sn-glycerol 3-phosphate (18:1)  (cytoplasm)
   Genes: AYR1

10. acyl dhap reductase (16:0), lipid particle (r_2328)
   H+ + acylglycerone phosphate (16:0) + NADPH => 1-acyl-sn-glycerol 3-phosphate (16:0) + NADP(+)  (cytoplasm)
   Genes: AYR1

11. acyl dhap reductase (16:1), lipid particle (r_2329)
   H+ + acylglycerone phosphate (16:1) + NADPH => 1-acyl-sn-glycerol 3-phosphate (16:1) + NADP(+)  (cytoplasm)
   Genes: AYR1

12. acyl dhap reductase (18:0), lipid particle (r_2330)
   H+ + acylglycerone phosphate (18:0) + NADPH => 1-acyl-sn-glycerol 3-phosphate (18:0) + NADP(+)  (cytoplasm)
   Genes: AYR1

13. acyl dhap reductase (18:1), lipid particle (r_2331)
   H+ + acylglycerone phosphate (18:1) + NADPH => 1-acyl-sn-glycerol 3-phosphate (18:1) + NADP(+)  (cytoplasm)
   Genes: AYR1

14. CDP-diacylglycerol synthase (1-16:0, 2-16:1), ER membrane (r_2432)
   H+ + phosphatidate (1-16:0, 2-16:1) + CTP <=> diphosphate + CDP-diacylglycerol (1-16:0, 2-16:1)  (cytoplasm)
   Genes: CDS1

15. PS synthase (1-16:0, 2-16:1), ER membrane (r_2446)
   CDP-diacylglycerol (1-16:0, 2-16:1) + L-serine => 2 H+ + CMP + phosphatidyl-L-serine (1-16:0, 2-16:1)  (cytoplasm)
   Genes: CHO1
   Note: model.S(1281,1138) curated (PR #222)

16. CDP-diacylglycerol synthase (1-16:1, 2-16:1), ER membrane (r_2433)
   H+ + phosphatidate (1-16:1, 2-16:1) + CTP <=> diphosphate + CDP-diacylglycerol (1-16:1, 2-16:1)  (cytoplasm)
   Genes: CDS1

17. PS synthase (1-16:1, 2-16:1), ER membrane (r_2447)
   CDP-diacylglycerol (1-16:1, 2-16:1) + L-serine => 2 H+ + CMP + phosphatidyl-L-serine (1-16:1, 2-16:1)  (cytoplasm)
   Genes: CHO1
   Note: model.S(1281,1139) curated (PR #222)

18. CDP-diacylglycerol synthase (1-18:0, 2-16:1), ER membrane (r_2434)
   H+ + phosphatidate (1-18:0, 2-16:1) + CTP <=> diphosphate + CDP-diacylglycerol (1-18:0, 2-16:1)  (cytoplasm)
   Genes: CDS1

19. PS synthase (1-18:0, 2-16:1), ER membrane (r_2448)
   CDP-diacylglycerol (1-18:0, 2-16:1) + L-serine => 2 H+ + CMP + phosphatidyl-L-serine (1-18:0, 2-16:1)  (cytoplasm)
   Genes: CHO1
   Note: model.S(1281,1140) curated (PR #222)

20. CDP-diacylglycerol synthase (1-18:1, 2-16:1), ER membrane (r_2435)
   H+ + phosphatidate (1-18:1, 2-16:1) + CTP <=> diphosphate + CDP-diacylglycerol (1-18:1, 2-16:1)  (cytoplasm)
   Genes: CDS1

21. PS synthase (1-18:1, 2-16:1), ER membrane (r_2449)
   CDP-diacylglycerol (1-18:1, 2-16:1) + L-serine => 2 H+ + CMP + phosphatidyl-L-serine (1-18:1, 2-16:1)  (cytoplasm)
   Genes: CHO1
   Note: model.S(1281,1141) curated (PR #222)

22. CDP-diacylglycerol synthase (1-16:0, 2-18:1), ER membrane (r_2436)
   H+ + phosphatidate (1-16:0, 2-18:1) + CTP <=> diphosphate + CDP-diacylglycerol (1-16:0, 2-18:1)  (cytoplasm)
   Genes: CDS1

23. PS synthase (1-16:0, 2-18:1), ER membrane (r_2450)
   CDP-diacylglycerol (1-16:0, 2-18:1) + L-serine => 2 H+ + CMP + phosphatidyl-L-serine (1-16:0, 2-18:1)  (cytoplasm)
   Genes: CHO1
   Note: model.S(1281,1142) curated (PR #222)

24. CDP-diacylglycerol synthase (1-16:1, 2-18:1), ER membrane (r_2437)
   H+ + phosphatidate (1-16:1, 2-18:1) + CTP <=> diphosphate + CDP-diacylglycerol (1-16:1, 2-18:1)  (cytoplasm)
   Genes: CDS1

25. CDP-diacylglycerol synthase (1-18:0, 2-18:1), ER membrane (r_2438)
   H+ + phosphatidate (1-18:0, 2-18:1) + CTP <=> diphosphate + CDP-diacylglycerol (1-18:0, 2-18:1)  (cytoplasm)
   Genes: CDS1

26. CDP-diacylglycerol synthase (1-18:1, 2-18:1), ER membrane (r_2439)
   H+ + phosphatidate (1-18:1, 2-18:1) + CTP <=> diphosphate + CDP-diacylglycerol (1-18:1, 2-18:1)  (cytoplasm)
   Genes: CDS1

27. CDP-diacylglycerol synthase (1-16:0, 2-16:1), mitochondrial membrane (r_2440)
   phosphatidate (1-16:0, 2-16:1) + CTP + H+ <=> diphosphate + CDP-diacylglycerol (1-16:0, 2-16:1)  (cytoplasm)
   Genes: CDS1

28. CDP-diacylglycerol synthase (1-16:1, 2-16:1), mitochondrial membrane (r_2441)
   CTP + H+ + phosphatidate (1-16:1, 2-16:1) <=> diphosphate + CDP-diacylglycerol (1-16:1, 2-16:1)  (cytoplasm)
   Genes: CDS1

29. CDP-diacylglycerol synthase (1-18:0, 2-16:1), mitochondrial membrane (r_2442)
   CTP + H+ + phosphatidate (1-18:0, 2-16:1) <=> diphosphate + CDP-diacylglycerol (1-18:0, 2-16:1)  (cytoplasm)
   Genes: CDS1

30. phosphatidylglycerolphosphate synthase (1-18:0, 2-16:1), mitochondrial membrane (r_2538)
   CDP-diacylglycerol (1-18:0, 2-16:1) + glycerol 3-phosphate => CMP + 3-(3-sn-phosphatidyl)-sn-glycerol 1-phosphate (1-18:0, 2-16:1)  (cytoplasm)
   Genes: PGS1
   Note: model.S(1588,1230) curated (PR #222)

31. PGP phosphatase (1-18:0, 2-16:1), mitochondrial membrane (r_2544)
   3-(3-sn-phosphatidyl)-sn-glycerol 1-phosphate (1-18:0, 2-16:1) + H2O => 2 H+ + phosphate + phosphatidylglycerol (1-18:0, 2-16:1)  (cytoplasm)
   Genes: GEP4
   Note: model.S(1588,1236) curated (PR #222)

32. CL synthase (1-18:1, 2-16:1, 3-18:0, 4-16:1), mitochondrial membrane (r_2568)
   CDP-diacylglycerol (1-18:1, 2-16:1) + phosphatidylglycerol (1-18:0, 2-16:1) => 2 H+ + CMP + cardiolipin (1-18:1, 2-16:1, 3-18:0, 4-16:1)  (cytoplasm)
   Genes: CRD1
   Note: model.S(1588,1260) curated (PR #222)

33. CL synthase (1-18:0, 2-16:1, 3-16:0, 4-16:1), mitochondrial membrane (r_2560)
   CDP-diacylglycerol (1-18:0, 2-16:1) + phosphatidylglycerol (1-16:0, 2-16:1) => 2 H+ + CMP + cardiolipin (1-18:0, 2-16:1, 3-16:0, 4-16:1)  (cytoplasm)
   Genes: CRD1
   Note: model.S(1588,1252) curated (PR #222)

34. CL (1-18:0, 2-16:1, 3-16:0, 4-16:1) phospholipase (3-position), mitochondrial membrane (r_2608)
   H2O + cardiolipin (1-18:0, 2-16:1, 3-16:0, 4-16:1) => H+ + palmitate + monolysocardiolipin (1-18:0, 2-16:1, 4-16:1)  (cytoplasm)
   Genes: CLD1

35. CDP-diacylglycerol synthase (1-18:1, 2-16:1), mitochondrial membrane (r_2443)
   CTP + H+ + phosphatidate (1-18:1, 2-16:1) <=> diphosphate + CDP-diacylglycerol (1-18:1, 2-16:1)  (cytoplasm)
   Genes: CDS1

36. CDP-diacylglycerol synthase (1-16:0, 2-18:1), mitochondrial membrane (r_2444)
   CTP + H+ + phosphatidate (1-16:0, 2-18:1) <=> diphosphate + CDP-diacylglycerol (1-16:0, 2-18:1)  (cytoplasm)
   Genes: CDS1

37. CL synthase (1-16:0, 2-18:1, 3-16:1, 4-18:1), mitochondrial membrane (r_2577)
   CDP-diacylglycerol (1-16:0, 2-18:1) + phosphatidylglycerol (1-16:1, 2-18:1) => 2 H+ + CMP + cardiolipin (1-16:0, 2-18:1, 3-16:1, 4-18:1)  (cytoplasm)
   Genes: CRD1
   Note: model.S(1588,1269) curated (PR #222)

38. MLCL (1-16:0, 2-18:1, 4-18:1):PC (1-16:1, 2-16:1) acyltransferase, mitochondrial membrane (r_2789)
   monolysocardiolipin (1-16:0, 2-18:1, 4-18:1) + phosphatidylcholine (1-16:1, 2-16:1) <=> cardiolipin (1-16:0, 2-18:1, 3-16:1, 4-18:1) + 1-acylglycerophosphocholine (16:1)  (cytoplasm)
   Genes: TAZ1

39. MLCL (2-16:1, 3-16:0, 4-18:1):PC (1-16:1, 2-16:1) acyltransferase, mitochondrial membrane (r_2653)
   monolysocardiolipin (2-16:1, 3-16:0, 4-18:1) + phosphatidylcholine (1-16:1, 2-16:1) <=> cardiolipin (1-16:1, 2-16:1, 3-16:0, 4-18:1) + 1-acylglycerophosphocholine (16:1)  (cytoplasm)
   Genes: TAZ1

40. CL (1-16:1, 2-16:1, 3-16:0, 4-18:1) phospholipase (3-position), mitochondrial membrane (r_2607)
   H2O + cardiolipin (1-16:1, 2-16:1, 3-16:0, 4-18:1) => H+ + palmitate + monolysocardiolipin (1-16:1, 2-16:1, 4-18:1)  (cytoplasm)
   Genes: CLD1

41. MLCL (1-16:1, 2-16:1, 4-18:1):PC (1-18:1, 2-16:1) acyltransferase, mitochondrial membrane (r_2743)
   monolysocardiolipin (1-16:1, 2-16:1, 4-18:1) + phosphatidylcholine (1-18:1, 2-16:1) <=> cardiolipin (1-16:1, 2-16:1, 3-16:1, 4-18:1) + 1-acylglycerophosphocholine (18:1)  (cytoplasm)
   Genes: TAZ1

42. MLCL (2-16:1, 3-16:1, 4-18:1):PC (1-16:1, 2-16:1) acyltransferase, mitochondrial membrane (r_2661)
   monolysocardiolipin (2-16:1, 3-16:1, 4-18:1) + phosphatidylcholine (1-16:1, 2-16:1) <=> cardiolipin (1-16:1, 2-16:1, 3-16:1, 4-18:1) + 1-acylglycerophosphocholine (16:1)  (cytoplasm)
   Genes: TAZ1

43. MLCL (2-16:1, 3-16:1, 4-18:1):PC (1-16:1, 2-18:1) acyltransferase, mitochondrial membrane (r_2665)
   monolysocardiolipin (2-16:1, 3-16:1, 4-18:1) + phosphatidylcholine (1-16:1, 2-18:1) <=> cardiolipin (1-18:1, 2-16:1, 3-16:1, 4-18:1) + 1-acylglycerophosphocholine (16:1)  (cytoplasm)
   Genes: TAZ1

44. MLCL (2-16:1, 3-16:1, 4-18:1):PC (1-16:0, 2-18:1) acyltransferase, mitochondrial membrane (r_2664)
   monolysocardiolipin (2-16:1, 3-16:1, 4-18:1) + phosphatidylcholine (1-16:0, 2-18:1) <=> cardiolipin (1-18:1, 2-16:1, 3-16:1, 4-18:1) + 1-acylglycerophosphocholine (16:0)  (cytoplasm)
   Genes: TAZ1

45. MLCL (1-16:1, 2-16:1, 4-16:1):PC (1-16:0, 2-18:1) acyltransferase, mitochondrial membrane (r_2736)
   monolysocardiolipin (1-16:1, 2-16:1, 4-16:1) + phosphatidylcholine (1-16:0, 2-18:1) <=> cardiolipin (1-16:1, 2-16:1, 3-18:1, 4-16:1) + 1-acylglycerophosphocholine (16:0)  (cytoplasm)
   Genes: TAZ1

46. lysoPC acyltransferase (1-16:0, 2-16:1), mitochondrial membrane (r_2812)
   1-acylglycerophosphocholine (16:0) + palmitoleoyl-CoA(4-) => phosphatidylcholine (1-16:0, 2-16:1) + CoA  (cytoplasm)

47. lysoPC acyltransferase (1-16:0, 2-18:1), mitochondrial membrane (r_2813)
   1-acylglycerophosphocholine (16:0) + oleoyl-CoA => phosphatidylcholine (1-16:0, 2-18:1) + CoA  (cytoplasm)

48. lysoPC acyltransferase (1-16:1, 2-16:1), mitochondrial membrane (r_2814)
   1-acylglycerophosphocholine (16:1) + palmitoleoyl-CoA(4-) => phosphatidylcholine (1-16:1, 2-16:1) + CoA  (cytoplasm)

49. lysoPC acyltransferase (1-16:1, 2-18:1), mitochondrial membrane (r_2815)
   1-acylglycerophosphocholine (16:1) + oleoyl-CoA => phosphatidylcholine (1-16:1, 2-18:1) + CoA  (cytoplasm)

50. MLCL (2-16:1, 3-16:0, 4-16:1):PC (1-18:1, 2-18:1) acyltransferase, mitochondrial membrane (r_2627)
   monolysocardiolipin (2-16:1, 3-16:0, 4-16:1) + phosphatidylcholine (1-18:1, 2-18:1) <=> cardiolipin (1-18:1, 2-16:1, 3-16:0, 4-16:1) + 1-acylglycerophosphocholine (18:1)  (cytoplasm)
   Genes: TAZ1

51. MLCL (2-18:1, 3-18:1, 4-16:1):PC (1-18:1, 2-16:1) acyltransferase, mitochondrial membrane (r_2695)
   monolysocardiolipin (2-18:1, 3-18:1, 4-16:1) + phosphatidylcholine (1-18:1, 2-16:1) <=> cardiolipin (1-16:1, 2-18:1, 3-18:1, 4-16:1) + 1-acylglycerophosphocholine (18:1)  (cytoplasm)
   Genes: TAZ1

52. MLCL (1-18:1, 2-16:1, 4-16:1):PC (1-18:1, 2-16:1) acyltransferase, mitochondrial membrane (r_2767)
   monolysocardiolipin (1-18:1, 2-16:1, 4-16:1) + phosphatidylcholine (1-18:1, 2-16:1) <=> cardiolipin (1-18:1, 2-16:1, 3-16:1, 4-16:1) + 1-acylglycerophosphocholine (18:1)  (cytoplasm)
   Genes: TAZ1

53. lysoPC acyltransferase (1-18:1, 2-16:1), mitochondrial membrane (r_2818)
   1-acylglycerophosphocholine (18:1) + palmitoleoyl-CoA(4-) => phosphatidylcholine (1-18:1, 2-16:1) + CoA  (cytoplasm)

54. lysoPC acyltransferase (1-18:1, 2-18:1), mitochondrial membrane (r_2819)
   1-acylglycerophosphocholine (18:1) + oleoyl-CoA => phosphatidylcholine (1-18:1, 2-18:1) + CoA  (cytoplasm)

55. CDP-diacylglycerol synthase (1-16:1, 2-18:1), mitochondrial membrane (r_2445)
   CTP + H+ + phosphatidate (1-16:1, 2-18:1) <=> diphosphate + CDP-diacylglycerol (1-16:1, 2-18:1)  (cytoplasm)
   Genes: CDS1

56. CL synthase (1-16:1, 2-18:1, 3-16:0, 4-18:1), mitochondrial membrane (r_2582)
   CDP-diacylglycerol (1-16:1, 2-18:1) + phosphatidylglycerol (1-16:0, 2-18:1) => 2 H+ + CMP + cardiolipin (1-16:1, 2-18:1, 3-16:0, 4-18:1)  (cytoplasm)
   Genes: CRD1
   Note: model.S(1588,1274) curated (PR #222)

57. PS decarboxylase (1-16:0, 2-16:1), mitochondrial membrane (r_2464)
   phosphatidyl-L-serine (1-16:0, 2-16:1) => CO2 + phosphatidylethanolamine (1-16:0, 2-16:1)  (cytoplasm)
   Genes: PSD1
   Note: model.S(1588,1156) curated (PR #222)

58. PS decarboxylase (1-16:1, 2-16:1), mitochondrial membrane (r_2465)
   phosphatidyl-L-serine (1-16:1, 2-16:1) => CO2 + phosphatidylethanolamine (1-16:1, 2-16:1)  (cytoplasm)
   Genes: PSD1
   Note: model.S(1588,1157) curated (PR #222)

59. PS decarboxylase (1-18:0, 2-16:1), mitochondrial membrane (r_2466)
   phosphatidyl-L-serine (1-18:0, 2-16:1) => CO2 + phosphatidylethanolamine (1-18:0, 2-16:1)  (cytoplasm)
   Genes: PSD1
   Note: model.S(1588,1158) curated (PR #222)

60. PS decarboxylase (1-18:1, 2-16:1), mitochondrial membrane (r_2467)
   phosphatidyl-L-serine (1-18:1, 2-16:1) => CO2 + phosphatidylethanolamine (1-18:1, 2-16:1)  (cytoplasm)
   Genes: PSD1
   Note: model.S(1588,1159) curated (PR #222)

61. PS decarboxylase (1-16:0, 2-18:1), mitochondrial membrane (r_2468)
   phosphatidyl-L-serine (1-16:0, 2-18:1) => CO2 + phosphatidylethanolamine (1-16:0, 2-18:1)  (cytoplasm)
   Genes: PSD1
   Note: model.S(1588,1160) curated (PR #222)

62. ethanolaminephosphotransferase (1-16:0, 2-16:1), ER membrane (r_2520)
   diglyceride (1-16:0, 2-16:1) + CDP-ethanolamine => H+ + CMP + phosphatidylethanolamine (1-16:0, 2-16:1)  (cytoplasm)
   Genes: EPT1

63. PE methyltransferase (1-16:0, 2-16:1), ER membrane (r_2488)
   phosphatidylethanolamine (1-16:0, 2-16:1) + S-adenosyl-L-methionine => H+ + S-adenosyl-L-homocysteine + phosphatidyl-N-methylethanolamine (1-16:0, 2-16:1)  (cytoplasm)
   Genes: CHO2 or OPI3

64. phosphatidyl-N-methylethanolamine methyltransferase (1-16:0, 2-16:1), ER membrane (r_2496)
   S-adenosyl-L-methionine + phosphatidyl-N-methylethanolamine (1-16:0, 2-16:1) => H+ + S-adenosyl-L-homocysteine + phosphatidyl-N,N-dimethylethanolamine (1-16:0, 2-16:1)  (cytoplasm)
   Genes: OPI3

65. phosphatidyl-N,N-dimethylethanolamine methyltransferase (1-16:0, 2-16:1), ER membrane (r_2504)
   S-adenosyl-L-methionine + phosphatidyl-N,N-dimethylethanolamine (1-16:0, 2-16:1) => H+ + S-adenosyl-L-homocysteine + phosphatidylcholine (1-16:0, 2-16:1)  (cytoplasm)
   Genes: OPI3

66. ethanolaminephosphotransferase (1-16:1, 2-16:1), ER membrane (r_2521)
   diglyceride (1-16:1, 2-16:1) + CDP-ethanolamine => H+ + CMP + phosphatidylethanolamine (1-16:1, 2-16:1)  (cytoplasm)
   Genes: EPT1

67. PE methyltransferase (1-16:1, 2-16:1), ER membrane (r_2489)
   S-adenosyl-L-methionine + phosphatidylethanolamine (1-16:1, 2-16:1) => H+ + S-adenosyl-L-homocysteine + phosphatidyl-N-methylethanolamine (1-16:1, 2-16:1)  (cytoplasm)
   Genes: CHO2 or OPI3

68. phosphatidyl-N-methylethanolamine methyltransferase (1-16:1, 2-16:1), ER membrane (r_2497)
   S-adenosyl-L-methionine + phosphatidyl-N-methylethanolamine (1-16:1, 2-16:1) => H+ + S-adenosyl-L-homocysteine + phosphatidyl-N,N-dimethylethanolamine (1-16:1, 2-16:1)  (cytoplasm)
   Genes: OPI3

69. phosphatidyl-N,N-dimethylethanolamine methyltransferase (1-16:1, 2-16:1), ER membrane (r_2505)
   S-adenosyl-L-methionine + phosphatidyl-N,N-dimethylethanolamine (1-16:1, 2-16:1) => H+ + S-adenosyl-L-homocysteine + phosphatidylcholine (1-16:1, 2-16:1)  (cytoplasm)
   Genes: OPI3

70. ethanolaminephosphotransferase (1-18:0, 2-16:1), ER membrane (r_2522)
   diglyceride (1-18:0, 2-16:1) + CDP-ethanolamine => H+ + CMP + phosphatidylethanolamine (1-18:0, 2-16:1)  (cytoplasm)
   Genes: EPT1

71. PE methyltransferase (1-18:0, 2-16:1), ER membrane (r_2490)
   S-adenosyl-L-methionine + phosphatidylethanolamine (1-18:0, 2-16:1) => H+ + S-adenosyl-L-homocysteine + phosphatidyl-N-methylethanolamine (1-18:0, 2-16:1)  (cytoplasm)
   Genes: CHO2 or OPI3

72. phosphatidyl-N-methylethanolamine methyltransferase (1-18:0, 2-16:1), ER membrane (r_2498)
   S-adenosyl-L-methionine + phosphatidyl-N-methylethanolamine (1-18:0, 2-16:1) => H+ + S-adenosyl-L-homocysteine + phosphatidyl-N,N-dimethylethanolamine (1-18:0, 2-16:1)  (cytoplasm)
   Genes: OPI3

73. phosphatidyl-N,N-dimethylethanolamine methyltransferase (1-18:0, 2-16:1), ER membrane (r_2506)
   S-adenosyl-L-methionine + phosphatidyl-N,N-dimethylethanolamine (1-18:0, 2-16:1) => H+ + S-adenosyl-L-homocysteine + phosphatidylcholine (1-18:0, 2-16:1)  (cytoplasm)
   Genes: OPI3

74. ethanolaminephosphotransferase (1-18:1, 2-16:1), ER membrane (r_2523)
   diglyceride (1-18:1, 2-16:1) + CDP-ethanolamine => H+ + CMP + phosphatidylethanolamine (1-18:1, 2-16:1)  (cytoplasm)
   Genes: EPT1

75. PE methyltransferase (1-18:1, 2-16:1), ER membrane (r_2491)
   S-adenosyl-L-methionine + phosphatidylethanolamine (1-18:1, 2-16:1) => H+ + S-adenosyl-L-homocysteine + phosphatidyl-N-methylethanolamine (1-18:1, 2-16:1)  (cytoplasm)
   Genes: CHO2 or OPI3

76. phosphatidyl-N-methylethanolamine methyltransferase (1-18:1, 2-16:1), ER membrane (r_2499)
   S-adenosyl-L-methionine + phosphatidyl-N-methylethanolamine (1-18:1, 2-16:1) => H+ + S-adenosyl-L-homocysteine + phosphatidyl-N,N-dimethylethanolamine (1-18:1, 2-16:1)  (cytoplasm)
   Genes: OPI3

77. phosphatidyl-N,N-dimethylethanolamine methyltransferase (1-18:1, 2-16:1), ER membrane (r_2507)
   S-adenosyl-L-methionine + phosphatidyl-N,N-dimethylethanolamine (1-18:1, 2-16:1) => H+ + S-adenosyl-L-homocysteine + phosphatidylcholine (1-18:1, 2-16:1)  (cytoplasm)
   Genes: OPI3

78. ethanolaminephosphotransferase (1-16:0, 2-18:1), ER membrane (r_2524)
   diglyceride (1-16:0, 2-18:1) + CDP-ethanolamine => H+ + CMP + phosphatidylethanolamine (1-16:0, 2-18:1)  (cytoplasm)
   Genes: EPT1

79. PE methyltransferase (1-16:0, 2-18:1), ER membrane (r_2492)
   S-adenosyl-L-methionine + phosphatidylethanolamine (1-16:0, 2-18:1) => H+ + S-adenosyl-L-homocysteine + phosphatidyl-N-methylethanolamine (1-16:0, 2-18:1)  (cytoplasm)
   Genes: CHO2 or OPI3

80. phosphatidyl-N-methylethanolamine methyltransferase (1-16:0, 2-18:1), ER membrane (r_2500)
   S-adenosyl-L-methionine + phosphatidyl-N-methylethanolamine (1-16:0, 2-18:1) => H+ + S-adenosyl-L-homocysteine + phosphatidyl-N,N-dimethylethanolamine (1-16:0, 2-18:1)  (cytoplasm)
   Genes: OPI3

81. phosphatidyl-N,N-dimethylethanolamine methyltransferase (1-16:0, 2-18:1), ER membrane (r_2508)
   S-adenosyl-L-methionine + phosphatidyl-N,N-dimethylethanolamine (1-16:0, 2-18:1) => H+ + S-adenosyl-L-homocysteine + phosphatidylcholine (1-16:0, 2-18:1)  (cytoplasm)
   Genes: OPI3

82. ethanolaminephosphotransferase (1-16:1, 2-18:1), ER membrane (r_2525)
   diglyceride (1-16:1, 2-18:1) + CDP-ethanolamine => H+ + CMP + phosphatidylethanolamine (1-16:1, 2-18:1)  (cytoplasm)
   Genes: EPT1

83. PE methyltransferase (1-16:1, 2-18:1), ER membrane (r_2493)
   S-adenosyl-L-methionine + phosphatidylethanolamine (1-16:1, 2-18:1) => H+ + S-adenosyl-L-homocysteine + phosphatidyl-N-methylethanolamine (1-16:1, 2-18:1)  (cytoplasm)
   Genes: CHO2 or OPI3

84. phosphatidyl-N-methylethanolamine methyltransferase (1-16:1, 2-18:1), ER membrane (r_2501)
   S-adenosyl-L-methionine + phosphatidyl-N-methylethanolamine (1-16:1, 2-18:1) => H+ + S-adenosyl-L-homocysteine + phosphatidyl-N,N-dimethylethanolamine (1-16:1, 2-18:1)  (cytoplasm)
   Genes: OPI3

85. phosphatidyl-N,N-dimethylethanolamine methyltransferase (1-16:1, 2-18:1), ER membrane (r_2509)
   S-adenosyl-L-methionine + phosphatidyl-N,N-dimethylethanolamine (1-16:1, 2-18:1) => H+ + S-adenosyl-L-homocysteine + phosphatidylcholine (1-16:1, 2-18:1)  (cytoplasm)
   Genes: OPI3

86. ethanolaminephosphotransferase (1-18:0, 2-18:1), ER membrane (r_2526)
   diglyceride (1-18:0, 2-18:1) + CDP-ethanolamine => H+ + CMP + phosphatidylethanolamine (1-18:0, 2-18:1)  (cytoplasm)
   Genes: EPT1

87. PE methyltransferase (1-18:0, 2-18:1), ER membrane (r_2494)
   S-adenosyl-L-methionine + phosphatidylethanolamine (1-18:0, 2-18:1) => H+ + S-adenosyl-L-homocysteine + phosphatidyl-N-methylethanolamine (1-18:0, 2-18:1)  (cytoplasm)
   Genes: CHO2 or OPI3

88. phosphatidyl-N-methylethanolamine methyltransferase (1-18:0, 2-18:1), ER membrane (r_2502)
   S-adenosyl-L-methionine + phosphatidyl-N-methylethanolamine (1-18:0, 2-18:1) => H+ + S-adenosyl-L-homocysteine + phosphatidyl-N,N-dimethylethanolamine (1-18:0, 2-18:1)  (cytoplasm)
   Genes: OPI3

89. phosphatidyl-N,N-dimethylethanolamine methyltransferase (1-18:0, 2-18:1), ER membrane (r_2510)
   S-adenosyl-L-methionine + phosphatidyl-N,N-dimethylethanolamine (1-18:0, 2-18:1) => H+ + S-adenosyl-L-homocysteine + phosphatidylcholine (1-18:0, 2-18:1)  (cytoplasm)
   Genes: OPI3

90. ethanolaminephosphotransferase (1-18:1, 2-18:1), ER membrane (r_2527)
   diglyceride (1-18:1, 2-18:1) + CDP-ethanolamine => H+ + CMP + phosphatidylethanolamine (1-18:1, 2-18:1)  (cytoplasm)
   Genes: EPT1

91. PE methyltransferase (1-18:1, 2-18:1), ER membrane (r_2495)
   S-adenosyl-L-methionine + phosphatidylethanolamine (1-18:1, 2-18:1) => H+ + S-adenosyl-L-homocysteine + phosphatidyl-N-methylethanolamine (1-18:1, 2-18:1)  (cytoplasm)
   Genes: CHO2 or OPI3

92. phosphatidyl-N-methylethanolamine methyltransferase (1-18:1, 2-18:1), ER membrane (r_2503)
   S-adenosyl-L-methionine + phosphatidyl-N-methylethanolamine (1-18:1, 2-18:1) => H+ + S-adenosyl-L-homocysteine + phosphatidyl-N,N-dimethylethanolamine (1-18:1, 2-18:1)  (cytoplasm)
   Genes: OPI3

93. phosphatidyl-N,N-dimethylethanolamine methyltransferase (1-18:1, 2-18:1), ER membrane (r_2511)
   S-adenosyl-L-methionine + phosphatidyl-N,N-dimethylethanolamine (1-18:1, 2-18:1) => H+ + S-adenosyl-L-homocysteine + phosphatidylcholine (1-18:1, 2-18:1)  (cytoplasm)
   Genes: OPI3

94. cholinephosphotransferase (1-16:0, 2-16:1), ER membrane (r_2528)
   diglyceride (1-16:0, 2-16:1) + CDP-choline => H+ + CMP + phosphatidylcholine (1-16:0, 2-16:1)  (cytoplasm)
   Genes: EPT1 or CPT1

95. cholinephosphotransferase (1-16:1, 2-16:1), ER membrane (r_2529)
   diglyceride (1-16:1, 2-16:1) + CDP-choline => H+ + CMP + phosphatidylcholine (1-16:1, 2-16:1)  (cytoplasm)
   Genes: EPT1 or CPT1

96. cholinephosphotransferase (1-18:0, 2-16:1), ER membrane (r_2530)
   diglyceride (1-18:0, 2-16:1) + CDP-choline => H+ + CMP + phosphatidylcholine (1-18:0, 2-16:1)  (cytoplasm)
   Genes: EPT1 or CPT1

97. cholinephosphotransferase (1-18:1, 2-16:1), ER membrane (r_2531)
   diglyceride (1-18:1, 2-16:1) + CDP-choline => H+ + CMP + phosphatidylcholine (1-18:1, 2-16:1)  (cytoplasm)
   Genes: EPT1 or CPT1

98. cholinephosphotransferase (1-16:0, 2-18:1), ER membrane (r_2532)
   diglyceride (1-16:0, 2-18:1) + CDP-choline => H+ + CMP + phosphatidylcholine (1-16:0, 2-18:1)  (cytoplasm)
   Genes: EPT1 or CPT1

99. cholinephosphotransferase (1-16:1, 2-18:1), ER membrane (r_2533)
   diglyceride (1-16:1, 2-18:1) + CDP-choline => H+ + CMP + phosphatidylcholine (1-16:1, 2-18:1)  (cytoplasm)
   Genes: EPT1 or CPT1

100. cholinephosphotransferase (1-18:0, 2-18:1), ER membrane (r_2534)
   diglyceride (1-18:0, 2-18:1) + CDP-choline => H+ + CMP + phosphatidylcholine (1-18:0, 2-18:1)  (cytoplasm)
   Genes: EPT1 or CPT1

101. cholinephosphotransferase (1-18:1, 2-18:1), ER membrane (r_2535)
   diglyceride (1-18:1, 2-18:1) + CDP-choline => H+ + CMP + phosphatidylcholine (1-18:1, 2-18:1)  (cytoplasm)
   Genes: EPT1 or CPT1

102. CL (1-18:0, 2-16:1, 3-18:0, 4-16:1) phospholipase (1-position), mitochondrial membrane (r_2592)
   H2O + cardiolipin (1-18:0, 2-16:1, 3-18:0, 4-16:1) => H+ + monolysocardiolipin (2-16:1, 3-18:0, 4-16:1) + stearate  (cytoplasm)
   Genes: CLD1

103. CL (1-16:0, 2-18:1, 3-18:1, 4-16:1) phospholipase (1-position), mitochondrial membrane (r_2599)
   H2O + cardiolipin (1-16:0, 2-18:1, 3-18:1, 4-16:1) => H+ + palmitate + monolysocardiolipin (2-18:1, 3-18:1, 4-16:1)  (cytoplasm)
   Genes: CLD1

104. CL (1-16:0, 2-16:1, 3-18:0, 4-16:1) phospholipase (3-position), mitochondrial membrane (r_2603)
   H2O + cardiolipin (1-16:0, 2-16:1, 3-18:0, 4-16:1) => H+ + stearate + monolysocardiolipin (1-16:0, 2-16:1, 4-16:1)  (cytoplasm)
   Genes: CLD1

105. LPC phospholipase B (18:1), ER membrane (r_3033)
   H2O + 1-acylglycerophosphocholine (18:1) => H+ + oleate + sn-glycero-3-phosphocholine  (cytoplasm)
   Genes: NTE1

106. PC phospholipase B (1-18:0, 2-16:1), cell envelope (r_3036)
   H2O + phosphatidylcholine (1-18:0, 2-16:1) => H+ + palmitoleate + 1-acylglycerophosphocholine (18:0)  (cytoplasm)
   Genes: PLB1

107. PI phospholipase B (1-16:1, 2-16:1), cell envelope (r_3071)
   1-phosphatidyl-1D-myo-inositol (1-16:1, 2-16:1) + H2O => H+ + palmitoleate + 1-acylglycerophosphoinositol (16:1)  (cytoplasm)
   Genes: PLB3

108. PI phospholipase B (1-18:1, 2-18:1), cell envelope (r_3077)
   1-phosphatidyl-1D-myo-inositol (1-18:1, 2-18:1) + H2O => H+ + oleate + 1-acylglycerophosphoinositol (18:1)  (cytoplasm)
   Genes: PLB3

109. LPI phospholipase B (18:1), cell envelope (r_3081)
   H2O + 1-acylglycerophosphoinositol (18:1) => 2 H+ + oleate + 1-(sn-glycero-3-phospho)-1D-myo-inositol  (cytoplasm)
   Genes: PLB3
   Note: model.S(600,1755) curated (PR #222)

110. PG phospholipase C (1-16:0, 2-16:1), mitochondrial membrane (r_3098)
   H2O + phosphatidylglycerol (1-16:0, 2-16:1) => 2 H+ + glycerol 3-phosphate + diglyceride (1-16:0, 2-16:1)  (cytoplasm)
   Genes: PGC1
   Note: model.S(1588,1772) curated (PR #222)

111. PG phospholipase C (1-18:1, 2-16:1), mitochondrial membrane (r_3101)
   H2O + phosphatidylglycerol (1-18:1, 2-16:1) => 2 H+ + glycerol 3-phosphate + diglyceride (1-18:1, 2-16:1)  (cytoplasm)
   Genes: PGC1
   Note: model.S(1588,1775) curated (PR #222)

112. PC phospholipase D (1-16:0, 2-16:1), cell envelope (r_3104)
   H+ + phosphatidylcholine (1-16:0, 2-16:1) + H2O => choline + phosphatidate (1-16:0, 2-16:1)  (cytoplasm)
   Genes: SPO14
   Note: model.S(600,1778) curated (PR #222)

113. PC phospholipase D (1-16:1, 2-16:1), cell envelope (r_3105)
   H+ + H2O + phosphatidylcholine (1-16:1, 2-16:1) => choline + phosphatidate (1-16:1, 2-16:1)  (cytoplasm)
   Genes: SPO14
   Note: model.S(600,1779) curated (PR #222)

114. PC phospholipase D (1-18:0, 2-16:1), cell envelope (r_3106)
   H+ + H2O + phosphatidylcholine (1-18:0, 2-16:1) => choline + phosphatidate (1-18:0, 2-16:1)  (cytoplasm)
   Genes: SPO14
   Note: model.S(600,1780) curated (PR #222)

115. PC phospholipase D (1-18:1, 2-16:1), cell envelope (r_3107)
   H+ + H2O + phosphatidylcholine (1-18:1, 2-16:1) => choline + phosphatidate (1-18:1, 2-16:1)  (cytoplasm)
   Genes: SPO14
   Note: model.S(600,1781) curated (PR #222)

116. PC phospholipase D (1-16:0, 2-18:1), cell envelope (r_3108)
   H+ + H2O + phosphatidylcholine (1-16:0, 2-18:1) => choline + phosphatidate (1-16:0, 2-18:1)  (cytoplasm)
   Genes: SPO14
   Note: model.S(600,1782) curated (PR #222)

117. PC phospholipase D (1-16:1, 2-18:1), cell envelope (r_3109)
   H+ + H2O + phosphatidylcholine (1-16:1, 2-18:1) => choline + phosphatidate (1-16:1, 2-18:1)  (cytoplasm)
   Genes: SPO14
   Note: model.S(600,1783) curated (PR #222)

118. PC phospholipase D (1-18:0, 2-18:1), cell envelope (r_3110)
   H+ + H2O + phosphatidylcholine (1-18:0, 2-18:1) => choline + phosphatidate (1-18:0, 2-18:1)  (cytoplasm)
   Genes: SPO14
   Note: model.S(600,1784) curated (PR #222)

119. PC phospholipase D (1-18:1, 2-18:1), cell envelope (r_3111)
   H+ + H2O + phosphatidylcholine (1-18:1, 2-18:1) => choline + phosphatidate (1-18:1, 2-18:1)  (cytoplasm)
   Genes: SPO14
   Note: model.S(600,1785) curated (PR #222)

120. CL (1-16:1, 2-16:1, 3-16:0, 4-16:1) phospholipase (3-position), mitochondrial membrane (r_2605)
   H2O + cardiolipin (1-16:1, 2-16:1, 3-16:0, 4-16:1) => H+ + palmitate + monolysocardiolipin (1-16:1, 2-16:1, 4-16:1)  (cytoplasm)
   Genes: CLD1

121. MLCL (2-16:1, 3-16:0, 4-16:1):PC (1-18:0, 2-16:1) acyltransferase, mitochondrial membrane (r_2622)
   monolysocardiolipin (2-16:1, 3-16:0, 4-16:1) + phosphatidylcholine (1-18:0, 2-16:1) <=> cardiolipin (1-16:1, 2-16:1, 3-16:0, 4-16:1) + 1-acylglycerophosphocholine (18:0)  (cytoplasm)
   Genes: TAZ1

122. lysoPC acyltransferase (1-18:0, 2-16:1), mitochondrial membrane (r_2816)
   1-acylglycerophosphocholine (18:0) + palmitoleoyl-CoA(4-) => phosphatidylcholine (1-18:0, 2-16:1) + CoA  (cytoplasm)

123. lysoPC acyltransferase (1-18:0, 2-18:1), mitochondrial membrane (r_2817)
   1-acylglycerophosphocholine (18:0) + oleoyl-CoA => phosphatidylcholine (1-18:0, 2-18:1) + CoA  (cytoplasm)

Genes: CKI1, EKI1, GUT2, GPD1, GPD2, ECT1, AYR1, CDS1, CHO1, PSD1, CHO2, OPI3, EPT1, CPT1, PGS1, GEP4, CRD1, CLD1, TAZ1, NTE1, PLB1, PLB3, PGC1, SPO14